De Novo Triacylglycerol Biosynthesis TG(i-20:0/i-21:0/i-21:0) (SMP0111270, PW112313)

Organism: Bos taurus
Category: Metabolic

Description:
A triglyceride (TG, triacylglycerol, TAG, or triacylglyceride) is an ester derived from glycerol and three fatty acids. Triglycerides are the main constituents of body fat in humans and other animals, as well as vegetable fat. They are also present in the blood to enable the bidirectional transference of adipose fat and blood glucose from the liver, and are a major component of human skin oils (Wikipedia). De novo biosynthesis of triglycerides is also known as the phosphatidic acid pathway, and it is mainly associated with the liver and adipose tissue. All membrane-localized enzymes are coloured dark green in the image. First, dihydroxyacetone phosphate (or glycerone phosphate) from glycolysis is used by the cytosolic enzyme glycerol-3-phosphate dehydrogenase [NAD(+)] to synthesize sn-glycerol 3-phosphate. Second, the mitochondrial outer membrane enzyme glycerol-3-phosphate acyltransferase esterifies an acyl-group to the sn-1 position of sn-glycerol 3-phosphate to form 1-acyl-sn-glycerol 3-phosphate (lysophosphatidic acid or LPA). The next three steps are localized to the endoplasmic reticulum membrane. The enzyme 1-acyl-sn-glycerol-3-phosphate acyltransferase converts LPA into phosphatidic acid (1,2-diacyl-sn-glycerol 3-phosphate) by esterifying an acyl-group to the sn-2 position of the glycerol backbone. Next, magnesium-dependent phosphatidate phosphatase catalyzes the conversion of phosphatidic acid into diacylglycerol. Last, the enzyme diacylglycerol O-acyltransferase synthesizes triacylglycerol from diacylglycerol and a fatty acyl-CoA.

Proteins:
Glycerol-3-phosphate dehydrogenase [NAD(+)], cytoplasmic (GPD1, Q5EA88); Dihydroxyacetone phosphate acyltransferase (GNPAT, A4IF87); Lipin 1 (LPIN1, E1BPE8); Diacylglycerol O-acyltransferase 1 (DGAT1, Q8MK44); 1-acyl-sn-glycerol-3-phosphate acyltransferase alpha (AGPAT1, Q95JH2)

Metabolites:
Coenzyme A; DG(i-20:0/i-21:0/0:0); Dihydroxyacetone phosphate; Glycerol 3-phosphate; Hydrogen Ion; Isoeicosanoyl-CoA; Isoheneicosanoyl-CoA; LPA(i-20:0/0:0); NAD; NADH; PA(i-20:0/i-21:0); Phosphate; TG(i-20:0/i-21:0/i-21:0); Water

Steps:
1. NADH + Dihydroxyacetone phosphate + Hydrogen Ion => NAD + Glycerol 3-phosphate; catalyst: Glycerol-3-phosphate dehydrogenase [NAD(+)], cytoplasmic (GPD1)
2. Isoeicosanoyl-CoA + Glycerol 3-phosphate => Coenzyme A + LPA(i-20:0/0:0); catalyst: Dihydroxyacetone phosphate acyltransferase (GNPAT)
3. Transport: LPA(i-20:0/0:0) [Mitochondrial Outer Membrane] => LPA(i-20:0/0:0) [Endoplasmic Reticulum Membrane]
4. LPA(i-20:0/0:0) + Isoheneicosanoyl-CoA => Coenzyme A + PA(i-20:0/i-21:0); catalyst: 1-acyl-sn-glycerol-3-phosphate acyltransferase alpha (AGPAT1)
5. PA(i-20:0/i-21:0) + Water => DG(i-20:0/i-21:0/0:0) + Phosphate; catalyst: Lipin 1 (LPIN1)
6. Isoheneicosanoyl-CoA + DG(i-20:0/i-21:0/0:0) => Coenzyme A + TG(i-20:0/i-21:0/i-21:0); catalyst: Diacylglycerol O-acyltransferase 1 (DGAT1)

Linked pathways:
Glycolysis via Dihydroxyacetone phosphate